One subsystem of EL (cumbof/muODE), a genome-scale metabolic model of an organism or community that the file does not name: 3 reactions and 1 gene.

1. 3-oxoadipate:NAD+ oxidoreductase, EC 1.3.1.32
   H+ + NADH + Maleylacetate -> NAD + 3-Oxoadipate  (cytosol)
   Genes: CP001726_1_1834

2. 3-oxoadipate:NADP+ oxidoreductase, EC 1.3.1.32
   H+ + NADPH + Maleylacetate -> NADP + 3-Oxoadipate  (cytosol)
   Genes: CP001726_1_1834

3. maleylacetate reductase, EC 1.3.1.32
   H+ + NADH + 5-Methylmaleylacetate -> NAD + 2-Methyl-3-oxoadipate  (cytosol)
   Genes: CP001726_1_1834

Subsystem: 2,4,5-trichlorophenoxyacetate degradation